EMBL GEMs Acidaminococcus intestini RyC MR95: Energy Metabolism
Organism: Acidaminococcus intestini RyC MR95
4 reactions and 3 genes.
The model file names no subsystems; reactions are grouped by the subsystem or pathway that their identifiers have in BiGG, VMH, KEGG or MetaCyc, so a group may be only a fragment of its pathway.

1. Quinon:iron(III) oxidoreductase
   2 Fe3+ [extracellular space] + Ubiquinol [cytosol] → 2 Fe2+ [extracellular space] + 2 H+ [extracellular space] + Ubiquinone [cytosol]

2. NADH dehydrogenase
   3 H+ [cytosol] + NADH [cytosol] + Ubiquinone [cytosol] → NAD+ [cytosol] + 2 H+ [extracellular space] + Ubiquinol [cytosol]
   Genes: WP_014129102.1

3. Ferredoxin NADPH linked hydrogenase
   2 H2 + NADP+ + Ferredoxin (oxidized form 4:2) ⇌ 3 H+ + NADPH + Ferredoxin (reduced form 4:2)  (cytosol)

4. NAD:FAD oxidoreductase
   FADH2 + 2 NAD+ + Ferredoxin (reduced form 4:2) ⇌ FAD + 2 NADH + Ferredoxin (oxidized form 4:2)  (cytosol)
   Genes: NQ562_RS03835 and NQ562_RS03830